D-Amino acid metabolism - Salmonella enterica subsp. enterica serovar Paratyphi B
KEGG pathway spq00470
Organism: Salmonella enterica subsp. enterica serovar Paratyphi B (Prokaryotes > Bacteria > Enterobacteria > Salmonella)
Genes are placed on KEGG's reference pathway by orthology. The organism may not use every step.
Class: Metabolism > Metabolism of other amino acids

[Reactions]
* D-Ornithine => Putrescine. D-Ornithine <=> Putrescine + CO2 (R12304, EC 4.1.1.116). Catalysed by D-ornithine/D-lysine decarboxylase: SPAB_00611.
* L-Arginine <=> D-Arginine (R00567, EC 5.1.1.10). Catalysed by amino-acid racemase: SPAB_03754.
* L-Alanine <=> D-Alanine (R00401, EC 5.1.1.1). Catalysed by alanine racemase: SPAB_01417, SPAB_05231.
* D-Alanine => D-Alanyl-D-alanine. ATP + 2 D-Alanine <=> ADP + Orthophosphate + D-Alanyl-D-alanine (R01150, EC 6.3.2.4). Catalysed by D-alanine-D-alanine ligase: SPAB_00164, SPAB_03212.
* L-Aspartate <=> D-Aspartate (R00491, EC 5.1.1.13). Catalysed by aspartate racemase: SPAB_05674.
* L-Glutamine <=> D-Glutamine (R00579, EC 5.1.1.10). Catalysed by amino-acid racemase: SPAB_03754.
* D-Glutamine => D-Glutamate. D-Glutamine + H2O <=> D-Glutamate + Ammonia (R01579, EC 3.5.1.2). Catalysed by glutaminase: SPAB_01779.
* D-Glutamate => UDP-N-acetylmuramoyl-L-alanyl-D-glutamate. ATP + UDP-N-acetylmuramoyl-L-alanine + D-Glutamate <=> ADP + Orthophosphate + UDP-N-acetylmuramoyl-L-alanyl-D-glutamate (R02783, EC 6.3.2.9). Catalysed by UDP-N-acetylmuramoylalanine--D-glutamate ligase: SPAB_00160.
* N-Acetyl-D-glutamate <=> N-Acetyl-L-glutamate (R13097, EC 5.1.1.25). Catalysed by L-Ala-D/L-Glu epimerase / N-acetyl-D-glutamate racemase: SPAB_01578.
* L-Glutamate <=> D-Glutamate (R00260, EC 5.1.1.3). Catalysed by glutamate racemase: SPAB_05116.
* L-Serine <=> D-Serine (R00589, EC 5.1.1.10). Catalysed by amino-acid racemase: SPAB_03754.
* D-Serine <=> Pyruvate. D-Serine <=> Pyruvate + Ammonia (R00221, EC 4.3.1.18). Catalysed by D-serine dehydratase: SPAB_04730.
* L-Ornithine <=> D-Ornithine (R00672, EC 5.1.1.10, 5.1.1.12). Catalysed by ornithine racemase: SPAB_00613; amino-acid racemase: SPAB_03754.
* D-Phenylalanine => Phenylpyruvate. D-Phenylalanine + H2O + Quinone <=> Phenylpyruvate + Ammonia + Hydroquinone (R01374, EC 1.4.5.1). Catalysed by D-amino-acid dehydrogenase: SPAB_01416.
* L-Cysteine <=> D-Cysteine (R00903, EC 5.1.1.10). Catalysed by amino-acid racemase: SPAB_03754.
* D-Cysteine => Pyruvate. D-Cysteine + H2O <=> Hydrogen sulfide + Ammonia + Pyruvate (R01874, EC 4.4.1.15). Catalysed by D-cysteine desulfhydrase: SPAB_01203.
* LL-2,6-Diaminoheptanedioate <=> meso-2,6-Diaminoheptanedioate (R02735, EC 5.1.1.7). Catalysed by diaminopimelate epimerase: SPAB_04899.
* meso-2,6-Diaminoheptanedioate => L-Lysine. meso-2,6-Diaminoheptanedioate <=> L-Lysine + CO2 (R00451, EC 4.1.1.20). Catalysed by diaminopimelate decarboxylase: SPAB_03752.
* L-Lysine <=> D-Lysine (R00460, EC 5.1.1.10). Catalysed by amino-acid racemase: SPAB_03754.
* D-Lysine => Cadaverine. D-Lysine <=> Cadaverine + CO2 (R12305, EC 4.1.1.116). Catalysed by D-ornithine/D-lysine decarboxylase: SPAB_00611.
